Zm_model_may_16_anaerobic_GF_2026_isobutanol (nnguyen3/Zmobilis-OptKnock): Metabolite Repair
Organism: Zymomonas mobilis subsp. mobilis ZM4 = ATCC 31821
8 reactions and 2 genes.

1. NADH hydratase
   H2O + Nicotinamide adenine dinucleotide - reduced → (R)-NADHX  (cytosol)
   Genes: ZMO1_ZMO0177

2. NADHX epimerase
   Adenosine 5'-(3-{5-[(2S)-5-carbamoyl-2-hydroxy-3,4-dihydropyridin-1-yl]-5-deoxy-?-D-ribofuranosyl} dihydrogen diphosphate) ⇌ (R)-NADHX  (cytosol)
   Genes: ZMO1_ZMO1180

3. NADPH hydratase
   H2O + Nicotinamide adenine dinucleotide phosphate - reduced → (R)-NADPHX  (cytosol)
   Genes: ZMO1_ZMO0177

4. NADPHX epimerase
   (R)-NADPHX ⇌ (S)-NADPHX  (cytosol)
   Genes: ZMO1_ZMO1180

5. NADPHX dehydratase
   ADP + (S)-NADPHX → H+ + Phosphate + Nicotinamide adenine dinucleotide phosphate - reduced + AMP  (cytosol)
   Genes: ZMO1_ZMO1180

6. NADPH hydratase
   H2O + Nicotinamide adenine dinucleotide phosphate - reduced → (S)-NADPHX  (cytosol)
   Genes: ZMO1_ZMO0177

7. NADH hydratase
   H2O + Nicotinamide adenine dinucleotide - reduced → Adenosine 5'-(3-{5-[(2S)-5-carbamoyl-2-hydroxy-3,4-dihydropyridin-1-yl]-5-deoxy-?-D-ribofuranosyl} dihydrogen diphosphate)  (cytosol)
   Genes: ZMO1_ZMO0177

8. NADHX dehydratase
   ADP + Adenosine 5'-(3-{5-[(2S)-5-carbamoyl-2-hydroxy-3,4-dihydropyridin-1-yl]-5-deoxy-?-D-ribofuranosyl} dihydrogen diphosphate) → H+ + Phosphate + Nicotinamide adenine dinucleotide - reduced + AMP  (cytosol)
   Genes: ZMO1_ZMO1180